One subsystem of SRR9220361.asm1 (Gibbons-Lab/2021_microbiome_course_data), a genome-scale metabolic model of an organism or community that the file does not name: 3 reactions and 3 genes.
The model file names no subsystems; reactions are grouped by the subsystem or pathway that their identifiers have in BiGG, VMH, KEGG or MetaCyc, so a group may be only a fragment of its pathway.

1. L-aspartate oxidase, EC 1.4.1.21
   L-Aspartate + NAD+ -> 2 H+ + Iminoaspartate + NADH  (cytosol)
   Genes: k141_94_38 or k141_94_39
   Rhea 42440, 42441; KEGG R07410; MetaNetX MNXR96089

2. L-aspartate oxidase, EC 1.4.1.21
   L-Aspartate + NADP+ -> 2 H+ + Iminoaspartate + NADPH  (cytosol)
   Genes: k141_94_38
   Rhea 42444, 42445; KEGG R07407; MetaNetX MNXR96090

3. NAPRTase (rev), EC 2.4.2.11
   H+ + Nicotinate + 5-Phospho-alpha-D-ribose 1-diphosphate <-> Nicotinate D-ribonucleotide + Diphosphate  (cytosol)
   Genes: k141_86_13
   Rhea 13393, 13394; MetaNetX MNXR101910

Genes: k141_94_38, k141_94_39, k141_86_13

Subsystem: Nicotinate and nicotinamide metabolism